Sphingolipid metabolism in Ruminococcus callidus ATCC 27760
Subsystem of 411473.3 (emmamglass/ProbioticsAndWomensHealth), a genome-scale metabolic model of Ruminococcus callidus ATCC 27760. It holds 4 reactions and 7 genes.
The model file names no subsystems; reactions are grouped by the subsystem or pathway that their identifiers have in BiGG, VMH, KEGG or MetaCyc, so a group may be only a fragment of its pathway.
Gene identifiers with a prefix, such as marf:CJ739_723, appear to be sequence matches in KEGG and can belong to other species.

reaction | equation | compartment | EC | gene rule | PMID
rxn15402_c: R06099 | LacCer + H2O <-> alpha-D-Galactose + Glucocerebroside | cytosol | 3.2.1.23 | marf:CJ739_723 or paeh:H70357_13430 or rus:RBI_I01317 or fgg:FSB75_17425 | -
rxn15414_c: D-galactosyl-N-acylsphingosine galactohydrolase | H2O + Cerebroside <-> Ceramide + alpha-D-Galactose | cytosol | 3.2.1.46 | rus:RBI_I00669 | -
rxn06798_c: Sulfatide sulfohydrolase | Sulfatide + H2O <-> Cerebroside + Sulfate + H+ | cytosol | 3.1.6.1, 3.1.6.8 | vir:X953_15095 | -
rxn33707_c: Digalactosylceramide galactohydrolase | Digalactosylceramide + H2O <-> beta D-Galactose + Cerebroside | cytosol | 3.2.1.22 | blau:DQQ01_15745 | -